One subsystem of GCA_001077535.2 (dienerlab/2026_strain_course), a genome-scale metabolic model of an organism or community that the file does not name: 10 reactions and 7 genes.

1. 10-Formyltetrahydrofolate:L-glutamate ligase (ADP-forming), EC 6.3.2.12
   ATP + L-Glutamate + 10-Formyltetrahydrofolate → Phosphate + H+ + ADP + 10-Formyl-THF-L-glutamate  (cytosol)
   Genes: CP011968_1_3181
   MetaNetX MNXR107108

2. 2-amino-4-hydroxy-6-hydroxymethyl-7,8-dihydropteridine:4-aminobenzoate 2-amino-4-hydroxydihydropteridine-6-methenyltransferase, EC 2.5.1.15
   ABEE + 6-hydroxymethyl dihydropterin → H2O + Dihydropteroate  (cytosol)
   Genes: CP011968_1_1389
   MetaNetX MNXR107926

3. 7,8-dihydropteroate:L-glutamate ligase (ADP-forming), EC 6.3.2.12
   ATP + L-Glutamate + Dihydropteroate → Phosphate + H+ + ADP + Dihydrofolate  (cytosol)
   Genes: CP011968_1_3181
   MetaNetX MNXR97403

4. 5,6,7,8-Tetrahydrofolate:NAD+ oxidoreductase, EC 1.5.1.3
   NAD + Tetrahydrofolate ⇌ H+ + NADH + Dihydrofolate  (cytosol)
   Genes: CP011968_1_2467 or CP011968_1_2627 or CP011968_1_2930 or CP011968_1_2960 or CP011968_1_3013
   KEGG R00936; MetaNetX MNXR97402

5. 5,6,7,8-Tetrahydrofolate:NADP+ oxidoreductase, EC 1.5.1.3
   NADP + Tetrahydrofolate ⇌ H+ + NADPH + Dihydrofolate  (cytosol)
   Genes: CP011968_1_2467 or CP011968_1_2627 or CP011968_1_2930 or CP011968_1_2960 or CP011968_1_3013
   KEGG R00939; MetaNetX MNXR97401

6. Dihydrofolate:NAD+ oxidoreductase, EC 1.5.1.3
   NAD + Dihydrofolate ⇌ H+ + NADH + Folate  (cytosol)
   Genes: CP011968_1_2467 or CP011968_1_2627 or CP011968_1_2930 or CP011968_1_2960 or CP011968_1_3013
   KEGG R02235; MetaNetX MNXR97399

7. Dihydrofolate:NADP+ oxidoreductase, EC 1.5.1.3
   H+ + NADPH + Folate → NADP + Dihydrofolate  (cytosol)
   Genes: CP011968_1_2467 or CP011968_1_2627 or CP011968_1_2930 or CP011968_1_2960 or CP011968_1_3013
   KEGG R02236; MetaNetX MNXR97400

8. 5,6,7,8-tetrahydrofolate:NADP+ oxidoreductase, EC 1.5.1.3
   2 H+ + 2 NADPH + Folate → 2 NADP + Tetrahydrofolate  (cytosol)
   Genes: CP011968_1_2467 or CP011968_1_2627 or CP011968_1_2930 or CP011968_1_2960 or CP011968_1_3013
   KEGG R00940; MetaNetX MNXR104810

9. 5,6,7,8-Tetrahydrofolate:NAD+ oxidoreductase, EC 1.5.1.3
   2 H+ + 2 NADH + Folate → 2 NAD + Tetrahydrofolate  (cytosol)
   Genes: CP011968_1_2467 or CP011968_1_2627 or CP011968_1_2930 or CP011968_1_2960 or CP011968_1_3013
   KEGG R00937; MetaNetX MNXR104809

10. 2-amino-4-hydroxy-6-hydroxymethyl-7,8-dihydropteridine-diphosphate:4-aminobenzoate 2-amino-4-hydroxydihydropteridine-6-methenyltransferase, EC 2.5.1.15
   ABEE + 2-Amino-4-hydroxy-6-hydroxymethyl-7-8-dihydropteridinediphosphate → PPi + H+ + Dihydropteroate  (cytosol)
   Genes: CP011968_1_1389
   MetaNetX MNXR97439

Genes: CP011968_1_2467, CP011968_1_2627, CP011968_1_2930, CP011968_1_2960, CP011968_1_3013, CP011968_1_3181, CP011968_1_1389

Subsystem: tetrahydrofolate biosynthesis